# Biosynthesis of secondary metabolites - Affinundibacterium cyanobacteriorum (part 2 of 2)
KEGG pathway ucy01110
Organism: Affinundibacterium cyanobacteriorum (Prokaryotes > Bacteria > Betaproteobacteria > Affinundibacterium)
The steps and any description are KEGG's general ones. This genome's genes are matched to them by orthology.
Only part of this genome's gene assignments is listed here.

[Further reactions]
* L-Methionine <=> S-Adenosyl-L-methionine. Orthophosphate + Diphosphate + S-Adenosyl-L-methionine <=> ATP + L-Methionine + H2O (R00177, EC 2.5.1.6). Catalysed by S-adenosylmethionine synthetase: metK (RF679_04050).
* L-Tryptophan <=> Tryptamine. L-Tryptophan <=> Tryptamine + CO2 (R00685, EC 4.1.1.105, 4.1.1.28). Catalysed by aromatic-L-amino-acid/L-tryptophan decarboxylase: RF679_06490.
* 3-Methyl-2-oxobutanoic acid <=> 2-Dehydropantoate. 5,10-Methylenetetrahydrofolate + 3-Methyl-2-oxobutanoic acid + H2O <=> Tetrahydrofolate + 2-Dehydropantoate (R01226, EC 2.1.2.11). Catalysed by 3-methyl-2-oxobutanoate hydroxymethyltransferase: panB (RF679_11315).
* (R)-Pantoate + beta-Alanine <=> Pantothenate. ATP + (R)-Pantoate + beta-Alanine <=> AMP + Diphosphate + Pantothenate (R02473, EC 6.3.2.1). Catalysed by pantoate--beta-alanine ligase: panC (RF679_10360).
* O-Phospho-L-homoserine <=> L-Threonine. O-Phospho-L-homoserine + H2O <=> L-Threonine + Orthophosphate (R01466, EC 4.2.3.1). Catalysed by threonine synthase: thrC (RF679_07090).
* L-Arogenate <=> L-Phenylalanine. L-Arogenate <=> L-Phenylalanine + H2O + CO2 (R00691, EC 4.2.1.51, 4.2.1.91). Catalysed by cyclohexadienyl dehydratase: aroQ; chorismate mutase / prephenate dehydratase: pheA.
* L-Glutamate + L-Cysteine => gamma-L-Glutamyl-L-cysteine. ATP + L-Glutamate + L-Cysteine <=> ADP + Orthophosphate + gamma-L-Glutamyl-L-cysteine (R00894, EC 6.3.2.2). Catalysed by glutamate---cysteine ligase: gshA (RF679_17325), gshA (RF679_17750).
* trans,trans-Farnesyl diphosphate <=> di-trans,poly-cis-Undecaprenyl diphosphate. trans,trans-Farnesyl diphosphate + 8 Isopentenyl diphosphate <=> di-trans,poly-cis-Undecaprenyl diphosphate + 8 Diphosphate (R06447, EC 2.5.1.31). Catalysed by undecaprenyl diphosphate synthase: uppS (RF679_09195).
* trans,trans-Farnesyl diphosphate <=> all-trans-Octaprenyl diphosphate. trans,trans-Farnesyl diphosphate + 5 Isopentenyl diphosphate <=> all-trans-Octaprenyl diphosphate + 5 Diphosphate (R09248, EC 2.5.1.90). Catalysed by octaprenyl-diphosphate synthase: ispB (RF679_16065).
* Acyl-carrier protein + Malonyl-CoA <=> Malonyl-[acyl-carrier protein]. Malonyl-CoA + Acyl-carrier protein <=> CoA + Malonyl-[acyl-carrier protein] (R01626, EC 2.3.1.39). Catalysed by [acyl-carrier-protein] S-malonyltransferase: fabD (RF679_09010).
* Acetyl-CoA <=> Malonyl-CoA. ATP + Acetyl-CoA + HCO3- <=> ADP + Orthophosphate + Malonyl-CoA (R00742, EC 6.4.1.2). Catalysed by acetyl-CoA carboxylase, biotin carboxylase subunit: accC (RF679_12525); acetyl-CoA carboxylase carboxyl transferase subunit beta: accD (RF679_10170); acetyl-CoA carboxylase biotin carboxyl carrier protein: accB (RF679_12520).
* Acetate <=> Acetyl-CoA. ATP + Acetate + CoA <=> AMP + Diphosphate + Acetyl-CoA (R00235, EC 6.2.1.1). Catalysed by acetyl-CoA synthetase: acs (RF679_07680).
* Propanoyl-CoA + Acetyl-CoA <=> 2-Methylacetoacetyl-CoA. Propanoyl-CoA + Acetyl-CoA <=> CoA + 2-Methylacetoacetyl-CoA (R00927, EC 2.3.1.16). Catalysed by acetyl-CoA acyltransferase: RF679_15355.
* cis-beta-D-Glucosyl-2-hydroxycinnamate <=> cis-2-Hydroxycinnamate. cis-beta-D-Glucosyl-2-hydroxycinnamate + H2O <=> cis-2-Hydroxycinnamate + D-Glucose (R04998, EC 3.2.1.21). Catalysed by beta-glucosidase: RF679_18630.
* Malonyl-CoA <=> Dodecanoyl-[acyl-carrier protein]. Malonyl-CoA + Acetyl-CoA <=> Dodecanoyl-[acyl-carrier protein] (R11671). Catalysed by 3-oxoacyl-[acyl-carrier protein] reductase: fabG (RF679_04515), fabG (RF679_09015); enoyl-[acyl-carrier protein] reductase I: fabI (RF679_13040); [acyl-carrier-protein] S-malonyltransferase: fabD.
* 4-Hydroxybenzoyl-CoA <=> 4-Hydroxybenzoate. 4-Hydroxybenzoyl-CoA + H2O <=> 4-Hydroxybenzoate + CoA (R01301, EC 3.1.2.23). Catalysed by 4-hydroxybenzoyl-CoA thioesterase: RF679_06480.
* Pyruvate <=> Phosphoenolpyruvate. ATP + Pyruvate + H2O <=> AMP + Phosphoenolpyruvate + Orthophosphate (R00199, EC 2.7.9.2). Catalysed by pyruvate, water dikinase: ppsA (RF679_09075).
* Pyruvate <=> Phosphoenolpyruvate. ATP + Pyruvate <=> ADP + Phosphoenolpyruvate (R00200, EC 2.7.1.40). Catalysed by pyruvate kinase: pyk (RF679_05125).
* Pyruvate <=> Acetyl-CoA. Pyruvate + CoA + NAD+ <=> Acetyl-CoA + CO2 + NADH + H+ (R00209, EC 1.2.1.104). Catalysed by pyruvate dehydrogenase E1 component: aceE (RF679_07595); dihydrolipoyl dehydrogenase: lpdA; pyruvate dehydrogenase E2 component (dihydrolipoyllysine-residue acetyltransferase): aceF (RF679_07600).
* 3,4-Dihydroxy-L-phenylalanine <=> Dopamine. 3,4-Dihydroxy-L-phenylalanine <=> Dopamine + CO2 (R02080, EC 4.1.1.28). Catalysed by aromatic-L-amino-acid/L-tryptophan decarboxylase: RF679_06490.
* L-Tyrosine <=> 3-(4-Hydroxyphenyl)pyruvate. L-Tyrosine + 2-Oxoglutarate <=> 3-(4-Hydroxyphenyl)pyruvate + L-Glutamate (R00734, EC 2.6.1.9). Catalysed by histidinol-phosphate aminotransferase: hisC.
* L-Tyrosine <=> Tyramine. L-Tyrosine <=> Tyramine + CO2 (R00736, EC 4.1.1.28). Catalysed by aromatic-L-amino-acid/L-tryptophan decarboxylase: RF679_06490.
* Dimethylallyl diphosphate <=> tRNA containing 6-isopentenyladenosine. Dimethylallyl diphosphate + tRNA adenine <=> Diphosphate + tRNA containing 6-isopentenyladenosine (R01122, EC 2.5.1.75). Catalysed by tRNA dimethylallyltransferase: miaA (RF679_13840).
* Dimethylallyl diphosphate <=> 1-Hydroxy-2-methyl-2-butenyl 4-diphosphate. Dimethylallyl diphosphate + 2 Oxidized ferredoxin + H2O <=> 1-Hydroxy-2-methyl-2-butenyl 4-diphosphate + 2 Reduced ferredoxin + 2 H+ (R08210, EC 1.17.7.4). Catalysed by 4-hydroxy-3-methylbut-2-en-1-yl diphosphate reductase: ispH.
* Menaquinone <=> Menaquinol. Menaquinone + H+ + NADH <=> Menaquinol + NAD+ (R02964, EC 1.6.5.2). Catalysed by NAD(P)H dehydrogenase (quinone): wrbA (RF679_10200).
* Phylloquinol <=> Phylloquinone. Phylloquinone + NADH + H+ <=> Phylloquinol + NAD+ (R03816, EC 1.6.5.2). Catalysed by NAD(P)H dehydrogenase (quinone): wrbA.
* 2-Oxoglutarate <=> Succinyl-CoA. 2-Oxoglutarate + CoA + NAD+ <=> Succinyl-CoA + CO2 + NADH + H+ (R08549, EC 1.2.1.105). Catalysed by dihydrolipoyl dehydrogenase: lpdA; 2-oxoglutarate dehydrogenase E2 component (dihydrolipoamide succinyltransferase): odhB (RF679_09750).
* L-Glutamate <=> L-Glutamyl 5-phosphate. ATP + L-Glutamate <=> ADP + L-Glutamyl 5-phosphate (R00239, EC 2.7.2.11). Catalysed by glutamate 5-kinase: proB (RF679_16035).
* L-Glutamate <=> N-Acetyl-L-glutamate. Acetyl-CoA + L-Glutamate <=> CoA + N-Acetyl-L-glutamate (R00259, EC 2.3.1.1). Catalysed by glutamate N-acetyltransferase / amino-acid N-acetyltransferase: argJ (RF679_03750); amino-acid N-acetyltransferase: argA (RF679_10920).
* N-Acetyl-L-glutamate <=> N-Acetyl-L-glutamate 5-phosphate. ATP + N-Acetyl-L-glutamate <=> ADP + N-Acetyl-L-glutamate 5-phosphate (R02649, EC 2.7.2.8). Catalysed by acetylglutamate kinase: argB (RF679_02205).
* Uroporphyrinogen I <=> Coproporphyrinogen I. Uroporphyrinogen I <=> Coproporphyrinogen I + 4 CO2 (R04972, EC 4.1.1.37). Catalysed by uroporphyrinogen decarboxylase: hemE.
* Heme <=> Heme O. Heme + H2O + trans,trans-Farnesyl diphosphate <=> Heme O + Diphosphate (R07411, EC 2.5.1.141). Catalysed by heme o synthase: cyoE (RF679_17160).
* L-Serine <=> Pyruvate. L-Serine <=> Pyruvate + Ammonia (R00220, EC 4.3.1.19). Catalysed by threonine dehydratase: ilvA (RF679_04225).
* L-Serine <=> O-Phospho-L-serine. O-Phospho-L-serine + H2O <=> L-Serine + Orthophosphate (R00582, EC 3.1.3.3). Catalysed by phosphoserine phosphatase: serB (RF679_09935).
* O-Phospho-L-serine <=> 3-Phosphonooxypyruvate. O-Phospho-L-serine + 2-Oxoglutarate <=> 3-Phosphonooxypyruvate + L-Glutamate (R04173, EC 2.6.1.52). Catalysed by phosphoserine aminotransferase: serC (RF679_12105).
* L-Homocysteine <=> L-Methionine. 5-Methyltetrahydrofolate + L-Homocysteine <=> Tetrahydrofolate + L-Methionine (R00946, EC 2.1.1.13). Catalysed by 5-methyltetrahydrofolate--homocysteine methyltransferase: metH (RF679_18210).
* 2-(2'-Methylthio)ethylmalic acid <=> 3-(2'-Methylthio)ethylmalic acid (R08620, EC 4.2.1.170). Catalysed by 3-isopropylmalate/(R)-2-methylmalate dehydratase large subunit: leuC.
* 2-Phospho-D-glycerate <=> Phosphoenolpyruvate. 2-Phospho-D-glycerate <=> Phosphoenolpyruvate + H2O (R00658, EC 4.2.1.11). Catalysed by enolase 1/2/3: eno (RF679_11460).
* 2-Phospho-D-glycerate <=> 3-Phospho-D-glycerate (R01518, EC 5.4.2.11). Catalysed by 2,3-bisphosphoglycerate-dependent phosphoglycerate mutase: gpmA (RF679_01600).
* Ammonia <=> L-Glutamine. L-Glutamine + H2O <=> L-Glutamate + Ammonia (R00256, EC 3.5.1.2, 6.3.5.5). Catalysed by glutaminase: RF679_04655; carbamoyl-phosphate synthase large subunit: carB; carbamoyl-phosphate synthase small subunit: carA.
* L-Proline <=> (S)-1-Pyrroline-5-carboxylate. L-Proline + NAD+ <=> (S)-1-Pyrroline-5-carboxylate + NADH + H+ (R01248, EC 1.5.1.2). Catalysed by pyrroline-5-carboxylate reductase: proC (RF679_14860).
* L-Proline <=> (S)-1-Pyrroline-5-carboxylate. L-Proline + NADP+ <=> (S)-1-Pyrroline-5-carboxylate + NADPH + H+ (R01251, EC 1.5.1.2). Catalysed by pyrroline-5-carboxylate reductase: proC.
* L-Proline <=> (S)-1-Pyrroline-5-carboxylate. L-Proline + Quinone <=> (S)-1-Pyrroline-5-carboxylate + Hydroquinone (R01253, EC 1.5.5.2). Catalysed by RHH-type transcriptional regulator, proline utilization regulon repressor / proline dehydrogenase / delta 1-pyrroline-5-carboxylate dehydrogenase: putA (RF679_01635).
* ATP + Glycerol <=> ADP + sn-Glycerol 3-phosphate (R00847, EC 2.7.1.30). Catalysed by glycerol kinase: glpK (RF679_18850).
* CDP-diacylglycerol <=> Phosphatidylserine. CDP-diacylglycerol + L-Serine <=> CMP + Phosphatidylserine (R01800, EC 2.7.8.8). Catalysed by CDP-diacylglycerol---serine O-phosphatidyltransferase: pssA (RF679_15025); CDP-diacylglycerol---serine O-phosphatidyltransferase: pssA (RF679_07685).
* Phosphatidylserine <=> Phosphatidylethanolamine. Phosphatidylserine <=> Phosphatidylethanolamine + CO2 (R02055, EC 4.1.1.65). Catalysed by phosphatidylserine decarboxylase: asd (RF679_15045).
* ADP <=> ATP. ATP + NDP <=> ADP + Nucleoside triphosphate (R00331, EC 2.7.4.6). Catalysed by nucleoside-diphosphate kinase: ndk (RF679_08415).
* N-Acetyl-L-glutamate 5-semialdehyde <=> N-Acetyl-L-glutamate 5-phosphate. N-Acetyl-L-glutamate 5-semialdehyde + Orthophosphate + NADP+ <=> N-Acetyl-L-glutamate 5-phosphate + NADPH + H+ (R03443, EC 1.2.1.38). Catalysed by N-acetyl-gamma-glutamyl-phosphate reductase: argC (RF679_14535).
* S-Adenosylmethioninamine + Putrescine <=> Spermidine. S-Adenosylmethioninamine + Putrescine <=> 5'-Methylthioadenosine + Spermidine (R01920, EC 2.5.1.16). Catalysed by spermidine synthase: speE (RF679_07250).
* sn-Glycerol 3-phosphate <=> Glycerone phosphate. sn-Glycerol 3-phosphate + FAD <=> Glycerone phosphate + FADH2 (R00848, EC 1.1.5.3). Catalysed by glycerol-3-phosphate dehydrogenase: glpD (RF679_17695).
* sn-Glycerol 3-phosphate <=> 1-Acyl-sn-glycerol 3-phosphate. Acyl phosphate + sn-Glycerol 3-phosphate <=> 1-Acyl-sn-glycerol 3-phosphate + Orthophosphate (R12241, EC 2.3.1.275). Catalysed by acyl phosphate:glycerol-3-phosphate acyltransferase: plsY (RF679_13720).
* D-Ribulose 5-phosphate <=> D-Xylulose 5-phosphate (R01529, EC 5.1.3.1). Catalysed by ribulose-phosphate 3-epimerase: rpe (RF679_03040).
* D-Fructose 1,6-bisphosphate <=> Glycerone phosphate + D-Glyceraldehyde 3-phosphate (R01068, EC 4.1.2.13). Catalysed by fructose-bisphosphate aldolase, class II: fba (RF679_05130).
* D-Glyceraldehyde 3-phosphate <=> Glycerone phosphate (R01015, EC 5.3.1.1). Catalysed by triosephosphate isomerase (TIM): tpiA (RF679_07710).
* D-Glyceraldehyde 3-phosphate <=> 3-Phospho-D-glyceroyl phosphate. D-Glyceraldehyde 3-phosphate + Orthophosphate + NAD+ <=> 3-Phospho-D-glyceroyl phosphate + NADH + H+ (R01061, EC 1.2.1.12). Catalysed by glyceraldehyde 3-phosphate dehydrogenase (phosphorylating): gap (RF679_07265).
* D-Glyceraldehyde 3-phosphate + D-Fructose 6-phosphate <=> D-Erythrose 4-phosphate + D-Xylulose 5-phosphate. D-Fructose 6-phosphate + D-Glyceraldehyde 3-phosphate <=> D-Erythrose 4-phosphate + D-Xylulose 5-phosphate (R01067, EC 2.2.1.1). Catalysed by transketolase: RF679_01405.
* D-Glyceraldehyde 3-phosphate + Sedoheptulose 7-phosphate <=> D-Xylulose 5-phosphate + D-Ribose 5-phosphate. Sedoheptulose 7-phosphate + D-Glyceraldehyde 3-phosphate <=> D-Ribose 5-phosphate + D-Xylulose 5-phosphate (R01641, EC 2.2.1.1). Catalysed by transketolase: RF679_01405.
* D-Ribose 5-phosphate <=> D-Ribulose 5-phosphate (R01056, EC 5.3.1.6). Catalysed by ribose 5-phosphate isomerase A: rpiA (RF679_08250).
* D-Glyceraldehyde 3-phosphate + Sedoheptulose 7-phosphate <=> D-Erythrose 4-phosphate + D-Fructose 6-phosphate. Sedoheptulose 7-phosphate + D-Glyceraldehyde 3-phosphate <=> D-Erythrose 4-phosphate + D-Fructose 6-phosphate (R08575, EC 2.2.1.2). Catalysed by transaldolase: tal (RF679_13055).
* D-Fructose 6-phosphate <=> D-Fructose 1,6-bisphosphate. D-Fructose 1,6-bisphosphate + H2O <=> D-Fructose 6-phosphate + Orthophosphate (R00762, EC 3.1.3.11). Catalysed by fructose-1,6-bisphosphatase I: RF679_04650.
* 2-Oxoadipate <=> Glutaryl-CoA. 2-Oxoadipate + CoA + NAD+ <=> Glutaryl-CoA + CO2 + NADH + H+ (R01933, EC 1.2.1.-). Catalysed by dihydrolipoyl dehydrogenase: lpdA; 2-oxoglutarate dehydrogenase E2 component (dihydrolipoamide succinyltransferase): odhB.
* Indole <=> L-Tryptophan. L-Serine + Indole <=> L-Tryptophan + H2O (R00674, EC 4.2.1.20). Catalysed by tryptophan synthase alpha chain: trpA; tryptophan synthase beta chain: trpB.
* L-Arginine <=> Urea + L-Ornithine. L-Arginine + H2O <=> L-Ornithine + Urea (R00551, EC 3.5.3.1). Catalysed by arginase: rocF (RF679_16030).
* Isocitrate <=> Oxalosuccinate. Isocitrate + NADP+ <=> Oxalosuccinate + NADPH + H+ (R01899, EC 1.1.1.42). Catalysed by isocitrate dehydrogenase: icd (RF679_05810).
* Oxalosuccinate <=> 2-Oxoglutarate. Oxalosuccinate <=> 2-Oxoglutarate + CO2 (R00268, EC 1.1.1.42). Catalysed by isocitrate dehydrogenase: icd.
* (S)-Malate <=> Fumarate. (S)-Malate <=> Fumarate + H2O (R01082, EC 4.2.1.2). Catalysed by fumarate hydratase, class I: RF679_07670.
* alpha-D-Glucose 6-phosphate <=> beta-D-Glucose 6-phosphate (R02739, EC 5.3.1.9). Catalysed by glucose-6-phosphate isomerase: pgi (RF679_06710), pgi (RF679_15785).
* beta-D-Glucose 6-phosphate <=> D-Glucono-1,5-lactone 6-phosphate. beta-D-Glucose 6-phosphate + NADP+ <=> D-Glucono-1,5-lactone 6-phosphate + NADPH + H+ (R02736, EC 1.1.1.363, 1.1.1.49). Catalysed by glucose-6-phosphate 1-dehydrogenase: zwf (RF679_06695).
* D-Glucono-1,5-lactone 6-phosphate <=> 6-Phospho-D-gluconate. D-Glucono-1,5-lactone 6-phosphate + H2O <=> 6-Phospho-D-gluconate (R02035, EC 3.1.1.31). Catalysed by 6-phosphogluconolactonase: pgl (RF679_06690).
* beta-D-Glucose 6-phosphate <=> D-Glucono-1,5-lactone 6-phosphate. beta-D-Glucose 6-phosphate + NAD+ <=> D-Glucono-1,5-lactone 6-phosphate + NADH + H+ (R10907, EC 1.1.1.363). Catalysed by glucose-6-phosphate 1-dehydrogenase: zwf.
* alpha-D-Glucose 6-phosphate <=> beta-D-Fructose 6-phosphate (R02740, EC 5.3.1.9). Catalysed by glucose-6-phosphate isomerase: pgi.
* alpha-D-Glucose 6-phosphate <=> D-Fructose 6-phosphate (R13199, EC 5.3.1.9). Catalysed by glucose-6-phosphate isomerase: pgi.
* D-Glucose 6-phosphate <=> D-Glucose. ATP + D-Glucose <=> ADP + D-Glucose 6-phosphate (R00299, EC 2.7.1.2). Catalysed by glucokinase: RF679_13885.
* D-Glucose 6-phosphate <=> D-Fructose 6-phosphate (R00771, EC 5.3.1.9). Catalysed by glucose-6-phosphate isomerase: pgi.
* Starch <=> Maltose + Dextrin. Starch <=> Dextrin + Maltose (R02112, EC 3.2.1.1). Catalysed by alpha-amylase: RF679_12760, RF679_13960.
* Maltodextrin <=> Maltose. Maltodextrin + H2O <=> Maltose (R11262, EC 3.2.1.1). Catalysed by alpha-amylase: RF679_12760, RF679_13960.
* Succinate <=> Succinyl-CoA. ATP + Succinate + CoA <=> ADP + Orthophosphate + Succinyl-CoA (R00405, EC 6.2.1.5). Catalysed by succinyl-CoA synthetase alpha subunit: sucD (RF679_05030); succinyl-CoA synthetase beta subunit: sucC (RF679_05025).
* Succinate <=> Fumarate. Quinone + Succinate <=> Hydroquinone + Fumarate (R02164, EC 1.3.5.1). Catalysed by succinate dehydrogenase flavoprotein subunit: sdhA (RF679_09775); succinate dehydrogenase cytochrome b subunit: sdhC (RF679_09785); succinate dehydrogenase membrane anchor subunit: sdhD (RF679_09780).
* L-Threonine <=> Glycine. L-Threonine <=> Glycine + Acetaldehyde (R00751, EC 4.1.2.48). Catalysed by threonine aldolase: ltaE (RF679_11855).
* L-Threonine <=> 2-Oxobutanoate. L-Threonine <=> 2-Oxobutanoate + Ammonia (R00996, EC 4.3.1.19). Catalysed by threonine dehydratase: ilvA.
* Penicillin <=> Penicilloic acid. Penicillin + H2O <=> Penicilloic acid (R06363, EC 3.5.2.6). Catalysed by beta-lactamase class A: bla (RF679_14745).
* Fe-coproporphyrin III <=> Coproporphyrin III. Fe-coproporphyrin III + 2 H+ <=> Coproporphyrin III + Fe2+ (R11329, EC 4.99.1.9). Catalysed by protoporphyrin/coproporphyrin ferrochelatase: hemH.
* Aminofructose 6-phosphate <=> Iminoerythrose 4-phosphate. Aminofructose 6-phosphate + D-Ribose 5-phosphate <=> Iminoerythrose 4-phosphate + Sedoheptulose 7-phosphate (R06590, EC 2.2.1.1). Catalysed by transketolase: RF679_01405.
* AMP <=> ADP. ATP + AMP <=> 2 ADP (R00127, EC 2.7.4.3). Catalysed by adenylate kinase: adk (RF679_12925).
* IMP <=> 1-(5'-Phosphoribosyl)-5-formamido-4-imidazolecarboxamide. IMP + H2O <=> 1-(5'-Phosphoribosyl)-5-formamido-4-imidazolecarboxamide (R01127, EC 3.5.4.10). Catalysed by phosphoribosylaminoimidazolecarboxamide formyltransferase / IMP cyclohydrolase: purH (RF679_16140).
* IMP <=> Xanthosine 5'-phosphate. IMP + NAD+ + H2O <=> Xanthosine 5'-phosphate + NADH + H+ (R01130, EC 1.1.1.205). Catalysed by IMP dehydrogenase: guaB (RF679_09680).
* Xanthosine 5'-phosphate <=> Xanthosine. Xanthosine 5'-phosphate + H2O <=> Xanthosine + Orthophosphate (R02719, EC 3.1.3.5). Catalysed by 5'/3'-nucleotidase: surE (RF679_10465).
* L-Asparagine <=> L-Aspartate. L-Asparagine + H2O <=> L-Aspartate + Ammonia (R00485, EC 3.5.1.1). Catalysed by L-asparaginase: RF679_01740.
* Sulfate <=> Adenylyl sulfate. ATP + Sulfate <=> Diphosphate + Adenylyl sulfate (R00529, EC 2.7.7.4). Catalysed by sulfate adenylyltransferase subunit 2: cysD (RF679_05610).
* 5-Phosphoribosylamine <=> 5-Phospho-alpha-D-ribose 1-diphosphate. 5-Phosphoribosylamine + Diphosphate + L-Glutamate <=> L-Glutamine + 5-Phospho-alpha-D-ribose 1-diphosphate + H2O (R01072, EC 2.4.2.14). Catalysed by amidophosphoribosyltransferase: purF (RF679_10150).
* beta-D-Glucose <=> beta-D-Glucose 6-phosphate. ATP + beta-D-Glucose <=> ADP + beta-D-Glucose 6-phosphate (R01600, EC 2.7.1.2). Catalysed by glucokinase: RF679_13885.
* Apo-[acyl-carrier protein] <=> Acyl-carrier protein. CoA + Apo-[acyl-carrier protein] <=> Adenosine 3',5'-bisphosphate + Acyl-carrier protein (R01625, EC 2.7.8.7). Catalysed by holo-[acyl-carrier protein] synthase: acpS (RF679_10680).
* alpha-D-Glucose <=> alpha-D-Glucose 6-phosphate. ATP + alpha-D-Glucose <=> ADP + alpha-D-Glucose 6-phosphate (R01786, EC 2.7.1.2). Catalysed by glucokinase: RF679_13885.
* N-Acetylornithine <=> N-Acetyl-L-glutamate 5-semialdehyde. N-Acetylornithine + 2-Oxoglutarate <=> N-Acetyl-L-glutamate 5-semialdehyde + L-Glutamate (R02283, EC 2.6.1.11). Catalysed by acetylornithine/N-succinyldiaminopimelate aminotransferase: RF679_08850.
* Prunasin <=> Mandelonitrile. Prunasin + H2O <=> Mandelonitrile + D-Glucose (R02558, EC 3.2.1.21). Catalysed by beta-glucosidase: RF679_18630.
* Prunasin <=> Amygdalin. Prunasin + D-Glucose <=> Amygdalin + H2O (R02985, EC 3.2.1.21). Catalysed by beta-glucosidase: RF679_18630.
* (S)-3-Hydroxybutanoyl-CoA <=> Crotonoyl-CoA. (S)-3-Hydroxybutanoyl-CoA <=> Crotonoyl-CoA + H2O (R03026, EC 4.2.1.17). Catalysed by enoyl-CoA hydratase: RF679_03050.
* Links (S)-2-Methylbutanoyl-CoA and CoA. (S)-2-Methylbutanoyl-CoA + Enzyme N6-(dihydrolipoyl)lysine <=> CoA + [Dihydrolipoyllysine-residue (2-methylpropanoyl)transferase] S-(2-methylbutanoyl)dihydrolipoyllysine (R03174, EC 2.3.1.168). Catalysed by 2-oxoisovalerate dehydrogenase E2 component (dihydrolipoyl transacylase): RF679_16835.
* 5-Phosphoribosylamine <=> 5'-Phosphoribosylglycinamide. ATP + 5-Phosphoribosylamine + Glycine <=> ADP + Orthophosphate + 5'-Phosphoribosylglycinamide (R04144, EC 6.3.4.13). Catalysed by phosphoribosylamine---glycine ligase: purD (RF679_04600).
* 5'-Phosphoribosylglycinamide <=> 5'-Phosphoribosyl-N-formylglycinamide. 10-Formyltetrahydrofolate + 5'-Phosphoribosylglycinamide <=> Tetrahydrofolate + 5'-Phosphoribosyl-N-formylglycinamide (R04325, EC 2.1.2.2). Catalysed by phosphoribosylglycinamide formyltransferase 1: purN (RF679_12895).
* 5'-Phosphoribosyl-N-formylglycinamide <=> 2-(Formamido)-N1-(5'-phosphoribosyl)acetamidine. ATP + 5'-Phosphoribosyl-N-formylglycinamide + L-Glutamine + H2O <=> ADP + Orthophosphate + 2-(Formamido)-N1-(5'-phosphoribosyl)acetamidine + L-Glutamate (R04463, EC 6.3.5.3). Catalysed by phosphoribosylformylglycinamidine synthase: purL (RF679_10055).
* 2-(Formamido)-N1-(5'-phosphoribosyl)acetamidine <=> Aminoimidazole ribotide. ATP + 2-(Formamido)-N1-(5'-phosphoribosyl)acetamidine <=> ADP + Orthophosphate + Aminoimidazole ribotide (R04208, EC 6.3.3.1). Catalysed by phosphoribosylformylglycinamidine cyclo-ligase: purM (RF679_11280).
* Aminoimidazole ribotide <=> 5-Carboxyamino-1-(5-phospho-D-ribosyl)imidazole. ATP + Aminoimidazole ribotide + HCO3- <=> ADP + Orthophosphate + 5-Carboxyamino-1-(5-phospho-D-ribosyl)imidazole (R07404, EC 6.3.4.18). Catalysed by 5-(carboxyamino)imidazole ribonucleotide synthase: RF679_05145.
* 5-Carboxyamino-1-(5-phospho-D-ribosyl)imidazole <=> 1-(5-Phospho-D-ribosyl)-5-amino-4-imidazolecarboxylate (R07405, EC 5.4.99.18). Catalysed by 5-(carboxyamino)imidazole ribonucleotide mutase: purE (RF679_05140).
* 1-(5'-Phosphoribosyl)-5-amino-4-(N-succinocarboxamide)-imidazole <=> 1-(5'-Phosphoribosyl)-5-amino-4-imidazolecarboxamide. 1-(5'-Phosphoribosyl)-5-amino-4-(N-succinocarboxamide)-imidazole <=> Fumarate + 1-(5'-Phosphoribosyl)-5-amino-4-imidazolecarboxamide (R04559, EC 4.3.2.2). Catalysed by adenylosuccinate lyase: purB (RF679_15060).
* 1-(5'-Phosphoribosyl)-5-amino-4-imidazolecarboxamide <=> 1-(5'-Phosphoribosyl)-5-formamido-4-imidazolecarboxamide. 10-Formyltetrahydrofolate + 1-(5'-Phosphoribosyl)-5-amino-4-imidazolecarboxamide <=> Tetrahydrofolate + 1-(5'-Phosphoribosyl)-5-formamido-4-imidazolecarboxamide (R04560, EC 2.1.2.3). Catalysed by phosphoribosylaminoimidazolecarboxamide formyltransferase / IMP cyclohydrolase: purH.
* (2S,3S)-3-Hydroxy-2-methylbutanoyl-CoA <=> 2-Methylbut-2-enoyl-CoA. (2S,3S)-3-Hydroxy-2-methylbutanoyl-CoA <=> 2-Methylbut-2-enoyl-CoA + H2O (R04204, EC 4.2.1.17). Catalysed by enoyl-CoA hydratase: RF679_03050.
* 2-Octaprenyl-3-methyl-5-hydroxy-6-methoxy-1,4-benzoquinone <=> Ubiquinone-8. 2-Octaprenyl-3-methyl-5-hydroxy-6-methoxy-1,4-benzoquinone + S-Adenosyl-L-methionine <=> Ubiquinone-8 + S-Adenosyl-L-homocysteine (R05614, EC 2.1.1.64). Catalysed by 2-polyprenyl-6-hydroxyphenyl methylase / 3-demethylubiquinone-9 3-methyltransferase: ubiG.
* UDP-glucose <=> D-Glucose 1-phosphate. UTP + D-Glucose 1-phosphate <=> Diphosphate + UDP-glucose (R00289, EC 2.7.7.9). Catalysed by UTP--glucose-1-phosphate uridylyltransferase: galU (RF679_09150).
* D-Fructose <=> D-Fructose 6-phosphate. ATP + D-Fructose <=> ADP + D-Fructose 6-phosphate (R00760, EC 2.7.1.4). Catalysed by fructokinase: RF679_14005.
* Prephytoene diphosphate <=> all-trans-Phytoene + Diphosphate (R07270, EC 2.5.1.32). Catalysed by 15-cis-phytoene synthase: hpnD.
* Enzyme N6-(dihydrolipoyl)lysine + NAD+ <=> Enzyme N6-(lipoyl)lysine + NADH + H+ (R07618, EC 1.8.1.4). Catalysed by dihydrolipoyl dehydrogenase: lpdA.

[Other genes on the map]
* plsX (RF679_09000): phosphate acyltransferase [K03621; EC 2.3.1.274]

[Modules complete in this genome]
* Valine/isoleucine biosynthesis, pyruvate => valine / 2-oxobutanoate => isoleucine (M00019)
* Cysteine biosynthesis, serine => cysteine (M00021)
* Tryptophan biosynthesis, chorismate => tryptophan (M00023)
* Phenylalanine biosynthesis, chorismate => phenylpyruvate => phenylalanine (M00024)
* Riboflavin biosynthesis, plants and bacteria, GTP => riboflavin/FMN/FAD (M00125)
* Histidine biosynthesis, PRPP => histidine (M00026)
* Glyoxylate cycle (M00012)
* Ubiquinone biosynthesis, prokaryotes, chorismate (+ polyprenyl-PP) => ubiquinol (M00117)
* Heme biosynthesis, plants and bacteria, glutamate => heme (M00121)
* Leucine biosynthesis, 2-oxoisovalerate => 2-oxoisocaproate (M00432)
* dTDP-L-Rha biosynthesis, Glc-1P => dTDP-L-Rha (M00793)
